Steroid metabolism in Pseudomonas aeruginosa 18A
Subsystem of AGORA2 Pseudomonas aeruginosa 18A, a genome-scale metabolic model of Pseudomonas aeruginosa 18A, version 2.01. It holds 4 reactions and 13 genes.
Reactions are grouped by the subsystem they have in other AGORA2 strains.

- 5alpha-Cholestan-3-one + NADP+ ⇌ 4-Cholesten-3-one + H+ + NADPH in the cytoplasm. 5alpha-cholestan-3-one:NADP+ delta7-oxidoreductase, encoded by WP_003116862.1.
- 25(S)-trihydroxycoprostanoyl-CoA + NAD+ ⇌ 3a,7a-Dihydroxy-5b-24-oxocholestanoyl-CoA + H+ + NADH in the cytoplasm. 3alpha,7alpha,24-trihydroxy-5beta-cholestanoyl-CoA oxidoreductase (NAD), encoded by WP_003120403.1 or PA18A_RS20575 or PA18A_RS33455 or WP_003100703.1 or PA18A_RS27830 or WP_003163285.1 or PA18A_RS15830 or PA18A_RS09115 or WP_003123194.1.
- H2O + cholesterol ester ⇌ R total 2 position + cholesterol + H+ in the cytoplasm. cholesterol ester acylhydrolase, encoded by WP_003082649.1.
- 3beta-hydroxyandrost-5-en-17-one 3-sulfate(1-) + H2O → 3beta-hydroxyandrost-5-en-17-one + H+ + sulfate in the cytoplasm. Steryl-Sulfatase (EC 3.1.6.2), encoded by PA18A_RS08225 or WP_003161593.1.